Pathway: Vitamin B6 metabolism - Dehalococcoides mccartyi 195
KEGG pathway det00750
Organism: Dehalococcoides mccartyi 195 (Prokaryotes > Bacteria > Chloroflexota > Dehalococcoides)
Derived from the reference map by orthology, which does not show that the pathway is active here.
Class: Metabolism > Metabolism of cofactors and vitamins

Reactions
  D-Ribose 5-phosphate + D-Glyceraldehyde 3-phosphate + L-Glutamine => Pyridoxal phosphate. D-Ribose 5-phosphate + D-Glyceraldehyde 3-phosphate + L-Glutamine <=> Pyridoxal phosphate + L-Glutamate + 3 H2O + Orthophosphate (R10089, EC 4.3.3.6). Catalysed by pyridoxal 5'-phosphate synthase pdxS subunit: DET0380; pyridoxal 5'-phosphate synthase pdxT subunit: DET0598.
  O-Phospho-4-hydroxy-L-threonine => 4-Hydroxy-L-threonine. O-Phospho-4-hydroxy-L-threonine + H2O <=> 4-Hydroxy-L-threonine + Orthophosphate (R05086, EC 4.2.3.1). Catalysed by threonine synthase: thrC (DET1205).

Modules complete in this genome
  Pyridoxal phosphate biosynthesis, R5P + glyceraldehyde-3P + glutamine => pyridoxal-P (M00916)
